One subsystem of EMBL GEMs Streptomyces tsukubensis NRRL18488, a genome-scale metabolic model of Streptomyces tsukubensis NRRL18488: 6 reactions and 6 genes.
The model file names no subsystems; reactions are grouped by the subsystem or pathway that their identifiers have in BiGG, VMH, KEGG or MetaCyc, so a group may be only a fragment of its pathway.

1. 4 Hydroxyphenylpyruvateoxygen oxidoreductase, EC 1.13.11.27
   3-(4-Hydroxyphenyl)pyruvate + O2 → CO2 + Homogentisate  (cytosol)
   Genes: hppD [WP_006344607_1] or hppD [WP_006349069_1]

2. Homogentisateoxygen 1 2 oxidoreductase  decyclizing, EC 1.13.11.5
   O2 + Homogentisate → H+ + 4 Maleylacetoacetate  (cytosol)
   Genes: hmgA [WP_040916750_1]

3. Maleylacetoacetate isomerase, EC 5.2.1.2
   4 Maleylacetoacetate → 4 Fumarylacetoacetate  (cytosol)

4. Fumarylacetoacetase, EC 3.7.1.2
   H2O + 4 Fumarylacetoacetate → Acetoacetate + Fumarate + H+  (cytosol)
   Genes: WP_040914935.1

5. 2-hydroxyhepta-2,4-diene-1,7-dioate isomerase
   2-Hydroxyhepta-2-4-dienedioate ⇌ 2-Oxohept-3-ene-1,7-dioate  (cytosol)
   Genes: B7R87_RS10145 [WP_006349135_1] or WP_040915775.1

6. 2-oxo-hept-3-ene-1,7-dioate hydratase, EC 4.2.1.-
   H2O + 2-Oxohept-3-ene-1,7-dioate → 2,4-Dihydroxyhept-2-enedioate  (cytosol)
   Genes: B7R87_RS06630 [WP_006349849_1]

Subsystem: Tyrosine metabolism